# Cardiolipin Biosynthesis CL(22:5(4Z,7Z,10Z,13Z,16Z)/20:2(11Z,14Z)/20:4(5Z,8Z,11Z,14Z)/14:0) (SMP0713639)

Organism: Rattus norvegicus
Category: Metabolite Pathway / Metabolic

## Description
Cardiolipin (CL) is an important component of the inner mitochondrial membrane where it constitutes about 20% of the total lipid composition. It is essential for the optimal function of numerous enzymes that are involved in mitochondrial energy metabolism (Wikipedia). Cardiolipin biosynthesis occurs mainly in the mitochondria, but there also exists an alternative synthesis route for CDP-diacylglycerol that takes place in the endoplasmic reticulum. This second route may supplement this pathway. All membrane-localized enzymes are coloured dark green in the image. First, dihydroxyacetone phosphate (or glycerone phosphate) from glycolysis is used by the cytosolic enzyme glycerol-3-phosphate dehydrogenase [NAD(+)] to synthesize sn-glycerol 3-phosphate. Second, the mitochondrial outer membrane enzyme glycerol-3-phosphate acyltransferase esterifies an acyl-group to the sn-1 position of sn-glycerol 3-phosphate to form 1-acyl-sn-glycerol 3-phosphate (lysophosphatidic acid or LPA). Third, the enzyme 1-acyl-sn-glycerol-3-phosphate acyltransferase converts LPA into phosphatidic acid (PA or 1,2-diacyl-sn-glycerol 3-phosphate) by esterifying an acyl-group to the sn-2 position of the glycerol backbone. PA is then transferred to the inner mitochondrial membrane to continue cardiolipin synthesis. Fourth, magnesium-dependent phosphatidate cytidylyltransferase catalyzes the conversion of PA into CDP-diacylglycerol. Fifth, CDP-diacylglycerol--glycerol-3-phosphate 3-phosphatidyltransferase synthesizes phosphatidylglycerophosphate (PGP). Sixth, phosphatidylglycerophosphatase and protein-tyrosine phosphatase dephosphorylates PGP to form phosphatidylglycerol (PG). Last, cardiolipin synthase catalyzes the synthesis of cardiolipin by transferring a phosphatidyl group from a second CDP-diacylglycerol to PG. It requires a divalent metal cation cofactor.

## References
PMID 15057822, PMID 22673903, PMID 15489334, PMID 15632090